csv_conversion (SystemsBioinformatics/cbmpy), a genome-scale metabolic model of an organism or community that the file does not name: subsystems with one or two reactions
The model file names no subsystems; reactions are grouped by the subsystem or pathway that their identifiers have in BiGG, VMH, KEGG or MetaCyc, so a group may be only a fragment of its pathway.

- ATP C10H12N5O13P3 + Alpha-D-Ribose 5-phosphate ⇌ AMP C10H12N5O7P + H+ + 5-Phospho-alpha-D-ribose 1-diphosphate in the cytosol. phosphoribosylpyrophosphate synthetase (EC 2.7.6.1), no gene assigned.
- H+ + L-Histidine → CO2 + Histamine extracellular in the cytosol. histidine decarboxylase (EC 4.1.1.22, 4.1.1.28), no gene assigned.
Subsystem: Histidine metabolism

- ATP C10H12N5O13P3 + H2O → ADP C10H12N5O10P2 + H+ + Phosphate in the cytosol. ATP maintenance requirment (EC 3.6.1.15, 3.6.1.3, 3.6.1.5), no gene assigned.
Subsystem: Biomass and maintenance functions

- ATP C10H12N5O13P3 + glyc_R → 3-Phospho-D-glycerate + ADP C10H12N5O10P2 + H+ in the cytosol. glycerate kinase (EC 2.7.1.31), no gene assigned.
Subsystem: Glyoxylate Metabolism

- 2 Amino 4 hydroxy 6 hydroxymethyl 7 8 dihydropteridine diphosphate C7H8N5O8P2 + 4-Aminobenzoate → Dihydropteroate + Diphosphate in the cytosol. dihydropteroate synthase, no gene assigned.
Subsystem: Tetrahydramethanopterin Biosynthesis

- L-Serine ⇌ Ammonium + Pyruvate in the cytosol. L-serine deaminase (EC 4.3.1.15, 4.3.1.17, 4.3.1.19), no gene assigned.
Subsystem: Glycine and Serine Metabolism

- H2O + S-Ribosyl-L-homocysteine → L-Homocysteine + D-Ribose in the cytosol. ribosylhomocysteinase, no gene assigned.
Subsystem: Methionine and cysteine metabolism

- D-Glucose 1-phosphate + H+ + UTP C9H11N2O15P3 ⇌ Diphosphate + UDPglucose in the cytosol. UTP-glucose-1-phosphate uridylyltransferase, no gene assigned.
Subsystem: Galactose metabolism

- Dihydroneopterin → 2 Amino 4 hydroxy 6 hydroxymethyl 7 8 dihydropteridine C7H9N5O2 + Glycolaldehyde in the cytosol. dihydroneopterin aldolase, no gene assigned.
Subsystem: Folate biosynthesis

- H+ + Nicotinate + 5-Phospho-alpha-D-ribose 1-diphosphate → Nicotinate D-ribonucleotide + Diphosphate in the cytosol. NAPRTase (EC 2.4.2.11), no gene assigned.
Subsystem: Nicotinate and nicotinamide metabolism

- D-4'-Phosphopantothenate + CTP C9H12N3O14P3 + L-Cysteine → N-((R)-4-Phosphopantothenoyl)-L-cysteine + CDP C9H12N3O11P2 + H+ + Phosphate in the cytosol. phosphopantothenate-cysteine ligase (EC 6.3.2.5), no gene assigned.
Subsystem: Vitamins and Cofactor Biosynthesis

- Alpha-D-Ribose 5-phosphate + Uracil → H2O + Pseudouridine 5 phosphate C9H11N2O9P in the cytosol. pseudouridylate synthase, no gene assigned.
Subsystem: Translation

- L-Arginine [extracellular space] + ATP C10H12N5O13P3 [cytosol] + H2O [cytosol] → ADP C10H12N5O10P2 [cytosol] + L-Arginine [cytosol] + H+ [cytosol] + Phosphate [cytosol]. L-arginine transport via ABC system (EC 3.6.3.21), no gene assigned.
- ATP C10H12N5O13P3 [cytosol] + H2O [cytosol] + Nitrate [extracellular space] → ADP C10H12N5O10P2 [cytosol] + H+ [cytosol] + Nitrate [cytosol] + Phosphate [cytosol]. nitrate transport via ABC system, no gene assigned.
Subsystem: ATP-driven transport

- Acetyl-CoA + ATP C10H12N5O13P3 + Bicarbonate → ADP C10H12N5O10P2 + H+ + Malonyl CoA C24H33N7O19P3S + Phosphate in the cytosol. acetyl-CoA carboxylase (EC 6.4.1.2), no gene assigned.
Subsystem: Membrane Lipid Metabolism

- ATP C10H12N5O13P3 + IDP C10H11N4O11P2 ⇌ ADP C10H12N5O10P2 + ITP C10H11N4O14P3 in the cytosol. nucleoside-diphophate kinase (ATP:IDP) (EC 2.7.4.6), no gene assigned.
- ATP C10H12N5O13P3 + Deoxyadenosine → ADP C10H12N5O10P2 + DAMP C10H12N5O6P + H+ in the cytosol. deoxyadenosine kinase (EC 2.7.1.145, 2.7.1.74, 2.7.1.76), no gene assigned.
Subsystem: Purine metabolism

- R R 2 3 Butanediol C4H10O2 + NAD+ ⇌ actn_R + H+ + NADH in the cytosol. (R,R)-butanediol dehydrogenase (EC 1.1.1.4), no gene assigned.
- CO2 + H2O ⇌ H+ + Bicarbonate in the cytosol. carbonate dehydratase (HCO3 equilibration reaction) (EC 4.2.1.1), no gene assigned.
Subsystem: Butanoate metabolism

- CoA + H+ + Hydroxymethylglutaryl CoA C27H39N7O20P3S ⇌ Acetoacetyl-CoA + Acetyl-CoA + H2O in the cytosol. Hydroxymethylglutaryl CoA synthase (EC 2.3.3.10), no gene assigned.
Subsystem: Cholesterol metabolism

- ATP C10H12N5O13P3 + L-Glutamate + Ammonium → ADP C10H12N5O10P2 + L-Glutamine + H+ + Phosphate in the cytosol. glutamine synthetase (EC 6.3.1.2), no gene assigned.
Subsystem: Glutamate metabolism

- Beta D glucose 6 phosphate C6H11O9P ⇌ Beta D Glucose 1 phosphate C6H11O9P in the cytosol. b-phosphoglucomutase (EC 5.4.2.6), no gene assigned.
Subsystem: Carbohydrates and related molecules

- ITP C10H11N4O14P3 + Uridine → H+ + IDP C10H11N4O11P2 + UMP C9H11N2O9P in the cytosol. uridine kinase (ITP:Uridine) (EC 2.7.1.48), no gene assigned.
Subsystem: Pyrimidine metabolism

- Phosphoenolpyruvate [cytosol] + D-Sorbitol [extracellular space] → Pyruvate [cytosol] + D-Sorbitol 6-phosphate [cytosol]. D-sorbitol transport via PEP:Pyr PTS, no gene assigned.
Subsystem: PEP-dependent transporter

- Acetyl-CoA + L-Serine ⇌ O-Acetyl-L-serine + CoA in the cytosol. serine O-acetyltransferase (EC 2.3.1.30), no gene assigned.
Subsystem: Cysteine Metabolism

- AMP C10H12N5O7P + Inorganic triphosphate ⇌ ADP C10H12N5O10P2 + Diphosphate in the cytosol. adenylate kinase (Inorganic triphosphate) (EC 2.7.4.3), no gene assigned.
- dhor_S + NAD+ ⇌ H+ + NADH + Orotate C5H3N2O4 in the cytosol. dihydoorotic acid dehydrogenase (NAD), no gene assigned.
Subsystem: Nucleotide Metabolism

- Cellobiose [extracellular space] + Phosphoenolpyruvate [cytosol] → 6-Phospho-beta-D-glucosyl-(1,4)-D-glucose [cytosol] + Pyruvate [cytosol]. cellobiose transport via PEP:Pyr PTS, no gene assigned.
Subsystem: Transport, Inner Membrane

- H+ + NADPH + Oxidized thioredoxin → NADP+ + Reduced thioredoxin in the cytosol. thioredoxin reductase (NADPH) (EC 1.6.4.5, 1.8.1.9), no gene assigned.
Subsystem: Oxidative Phosphorylation

- H+ + Hydrogen peroxide + NADH → 2 H2O + NAD+ in the cytosol. NADH peroxidase, no gene assigned.
Subsystem: NAD Metabolism

- 2 Reduced glutathione + NADP+ ⇌ Oxidized glutathione + H+ + NADPH in the cytosol. glutathione-disulfide reductase, no gene assigned.
Subsystem: Glutathione metabolism

- ATP C10H12N5O13P3 + H+ + Pantetheine 4'-phosphate ⇌ Dephospho-CoA + Diphosphate in the cytosol. pantetheine-phosphate adenylyltransferase, no gene assigned.
Subsystem: COA SYNTHESIS

- ATP C10H12N5O13P3 + Thiamin → AMP C10H12N5O7P + H+ + Thiamine diphosphate in the cytosol. thiamine diphosphokinase (EC 2.7.6.2), no gene assigned.
Subsystem: Thiamine metabolism

- Citrate → Acetate + Oxaloacetate in the cytosol. Citrate lyase (EC 4.1.3.6), no gene assigned.
Subsystem: Citric Acid Cycle

- N Formyl L methionine C6H10NO3S + H2O → Formate + L-Methionine in the cytosol. formylmethionine deformylase (EC 3.5.1.31), no gene assigned.
Subsystem: Amino acids and related molecules

- H2O + Diphosphate → H+ + 2 Phosphate in the cytosol. inorganic diphosphatase (EC 3.6.1.1), no gene assigned.
Subsystem: Anaplerotic Reactions

- H+ + NADH + O2 → Hydrogen peroxide + NAD+ in the cytosol. NADH oxidase (H2O2 forming), no gene assigned.
Subsystem: Respiration

- alac_S + H+ → actn_R + CO2 in the cytosol. acetolactate decarboxylase (EC 4.1.1.5), no gene assigned.
Subsystem: Carbohydrate Metabolism